Reactions with no subsystem in Oribacterium sp. P6A1
Subsystem of Oribacterium_sp._P6A1_[OrispP6A1_FD]-draft (thh32/MiMiC2), a genome-scale metabolic model of Oribacterium sp. P6A1. It holds 143 reactions and 61 genes.

1. trehalose transport via PEP:Pyr PTS (rxn02005_c0)
   Phosphoenolpyruvate [cytosol] + TRHL [extracellular space] → Pyruvate [cytosol] + Trehalose 6-phosphate [cytosol]
   Genes: scaffold00017_55792_54377

2. ATP phosphohydrolase (polar-amino-acid-importing) (rxn05146_c0), EC 3.6.3.21
   H2O [cytosol] + ATP [cytosol] + L-Glutamate [extracellular space] → Phosphate [cytosol] + H+ [cytosol] + ADP [cytosol] + L-Glutamate [cytosol]
   Genes: scaffold00005_50601_49885

3. Archaeal biomass reaction (bio1)
   24.3315 H2O + 30.2005 ATP + 0.00206377 NAD + 0.36112 L-Glutamate + 9.38079e-05 NADH + 0.36112 L-Glutamine + 0.000938079 AMP + 9.38079e-05 Acetyl-CoA + 4.69039e-05 CoA + 9.38079e-05 NADP + 0.000375231 NADPH + 0.299894 L-Serine + 0.205221 L-Aspartate + 0.370191 L-Alanine + 0.236855 GTP + 0.447857 L-Lysine + 0.205221 L-Asparagine + 0.15872 UTP + 0.146995 CTP + 0.157033 L-Methionine + 0.0753987 L-Tryptophan + 0.24377 L-Phenylalanine + 0.153632 L-Tyrosine + 0.0788002 L-Cysteine + 0.566341 Glycine + 9.38079e-05 Tetrahydrofolate + 0.25851 L-Threonine + 0.26758 L-Arginine + 0.039251 dATP + 0.0245777 Putrescine + 0.113382 L-Histidine + 0.425748 L-Valine + 4.69039e-05 Succinyl-CoA + 0.0254954 dGTP + 0.480738 L-Leucine + 0.374159 L-Isoleucine + 0.222795 L-Proline + 0.00120667 Glycogen + 0.039251 TTP + 0.0254954 dCTP + 0.000750463 Coenzyme F420-2 + 0.0193244 CoM + 0.000469039 HTP + 0.00187616 Factor F430 + 0.00440897 Homospermidine + 2.3452e-05 coenzyme F390 (adenosine) + 2.3452e-05 coenzyme F390 (guanosine) + 0.0221387 tetrahydrosarcinapterin + 0.00440897 Coalpha-[alpha-(5-hydroxybenzimidazolyl)]-Cobeta-adenosylcobamide + 0.00244823 2-O-(3’-hydroxy)phytanyl-3-O-phytanyl-sn-glycero-l-phosphoethanolamine + 0.0091582 2-O-(3’-hydroxy)phytanyl-3-O-phytanyl-sn-glycerol-1-phospho-3’’-sn-glycerol + 0.0122412 2-O-(3'-hydroxyl)phytanyl-3-O-phytanyl-sn-glycero-1-phospho-myo-inositol + 0.0104277 2-O-(3’-hydroxy)phytanyl-3-O-phytanyl-sn-glycero-l-phosphoserine + 0.000634726 2,3-O-phytanyl-sn-glycero-1-phosphoethanolamine + 0.000634726 2,3-di-O-phytanyl-sn-glycerol-1-phospho-3’-sn-glycerol + 0.00244823 2,3-O-phytanyl-sn-glycero-1-phospho-myo-inositol + 0.00117878 2,3-O-phytanyl-sn-glycero-1-phosphoserine + 0.0146894 glucosaminyl archaetidyl-myo-inositol → 0.868838 PPi + 30 Phosphate + 30 H+ + 29.9981 ADP + Biomass  (cytosol)

4. ATP phosphohydrolase (polar-amino-acid-importing) (rxn05152_c0), EC 3.6.3.21
   H2O [cytosol] + ATP [cytosol] + L-Aspartate [extracellular space] → Phosphate [cytosol] + H+ [cytosol] + ADP [cytosol] + L-Aspartate [cytosol]
   Genes: scaffold00005_50601_49885

5. Aspartate-H+ symport (rxn05217_c0)
   L-Aspartate [extracellular space] + H+ [extracellular space] ⇌ H+ [cytosol] + L-Aspartate [cytosol]
   Genes: scaffold00010_44694_43444

6. sulfate-transporting ATPase (rxn05153_c0), EC 3.6.3.25
   H2O [cytosol] + ATP [cytosol] + Sulfate [extracellular space] → Phosphate [cytosol] + H+ [cytosol] + ADP [cytosol] + Sulfate [cytosol]
   Genes: scaffold00041_1626_2672

7. ATP phosphohydrolase (polar-amino-acid-importing) (rxn05154_c0), EC 3.6.3.21, 3.A.1.3.-
   H2O [cytosol] + ATP [cytosol] + L-Arginine [extracellular space] → Phosphate [cytosol] + H+ [cytosol] + ADP [cytosol] + L-Arginine [cytosol]
   Genes: scaffold00010_14073_13339

8. ATP phosphohydrolase (polar-amino-acid-importing) (rxn05155_c0), EC 3.6.3.21, 7.4.2.1
   H2O [cytosol] + ATP [cytosol] + L-Glutamine [extracellular space] → Phosphate [cytosol] + H+ [cytosol] + ADP [cytosol] + L-Glutamine [cytosol]
   Genes: scaffold00003_117346_116618 or scaffold00005_50601_49885 or scaffold00010_14073_13339 or scaffold00030_6741_6028

9. ornithine transport via ABC system (rxn05156_c0), EC 3.6.3.21
   H2O [cytosol] + ATP [cytosol] + Ornithine [extracellular space] → Phosphate [cytosol] + H+ [cytosol] + ADP [cytosol] + Ornithine [cytosol]
   Genes: scaffold00010_14073_13339

10. ATP phosphohydrolase (glycerol-3-phosphate-importing) (rxn05158_c0), EC 3.6.3.20, 7.6.2.j
   H2O [cytosol] + ATP [cytosol] + Glycerol-3-phosphate [extracellular space] → Phosphate [cytosol] + H+ [cytosol] + ADP [cytosol] + Glycerol-3-phosphate [cytosol]
   Genes: scaffold00011_50204_49101

11. D-galactose transport via ABC system (rxn05162_c0)
   H2O [cytosol] + ATP [cytosol] + Galactose [extracellular space] → Phosphate [cytosol] + H+ [cytosol] + ADP [cytosol] + Galactose [cytosol]
   Genes: scaffold00004_70628_72124 or scaffold00007_29638_31149

12. putrescine transport via ABC system (rxn05163_c0), EC 3.6.3.31
   H2O [cytosol] + ATP [cytosol] + Putrescine [extracellular space] → Phosphate [cytosol] + H+ [cytosol] + ADP [cytosol] + Putrescine [cytosol]
   Genes: scaffold00009_87105_86053 or scaffold00041_1626_2672 or scaffold00041_4466_5455

13. ATP phosphohydrolase (polar-amino-acid-importing) (rxn05164_c0), EC 3.6.3.21
   H2O [cytosol] + ATP [cytosol] + L-Histidine [extracellular space] → Phosphate [cytosol] + H+ [cytosol] + ADP [cytosol] + L-Histidine [cytosol]
   Genes: scaffold00003_117346_116618

14. D-xylose transport via ABC system (rxn05167_c0)
   H2O [cytosol] + ATP [cytosol] + Xylose [extracellular space] → Phosphate [cytosol] + H+ [cytosol] + ADP [cytosol] + Xylose [cytosol]
   Genes: scaffold00004_70625_72124

15. nonpolar-amino-acid-transporting ATPase (rxn05168_c0), EC 3.6.3.22
   H2O [cytosol] + ATP [cytosol] + L-Valine [extracellular space] → Phosphate [cytosol] + H+ [cytosol] + ADP [cytosol] + L-Valine [cytosol]
   Genes: scaffold00007_98131_97427 or scaffold00008_108414_107671

16. L-valine transport in via sodium symport (rxn05242_c0)
   L-Valine [extracellular space] + Na+ [extracellular space] ⇌ L-Valine [cytosol] + Na+ [cytosol]
   Genes: scaffold00009_59775_61058

17. L-valine transport in via proton symport (rxn05669_c0)
   L-Valine [extracellular space] + H+ [extracellular space] ⇌ H+ [cytosol] + L-Valine [cytosol]
   Genes: scaffold00009_59775_61058

18. L-arabinose transport via ABC system (rxn05173_c0)
   H2O [cytosol] + ATP [cytosol] + L-Arabinose [extracellular space] → Phosphate [cytosol] + H+ [cytosol] + ADP [cytosol] + L-Arabinose [cytosol]
   Genes: scaffold00004_70628_72124

19. spermidine transport via ABC system (rxn05175_c0), EC 3.6.3.31
   H2O [cytosol] + ATP [cytosol] + Spermidine [extracellular space] → Phosphate [cytosol] + H+ [cytosol] + ADP [cytosol] + Spermidine [cytosol]
   Genes: scaffold00009_87084_86059 or scaffold00041_1626_2672 or scaffold00041_4340_5452

20. thiamine transport via ABC system (rxn05177_c0), EC 7.6.2.p
   H2O [cytosol] + ATP [cytosol] + Thiamin [extracellular space] → Phosphate [cytosol] + H+ [cytosol] + ADP [cytosol] + Thiamin [cytosol]
   Genes: scaffold00002_86353_88071

21. D-methionine transport via ABC system (rxn05183_c0), EC 7.4.2.j
   H2O [cytosol] + ATP [cytosol] + D-Methionine [extracellular space] → Phosphate [cytosol] + H+ [cytosol] + ADP [cytosol] + D-Methionine [cytosol]
   Genes: scaffold00003_188482_187460

22. Uracil permease (rxn05197_c0), EC 2.A.40.-.-
   H+ [extracellular space] + Uracil [extracellular space] ⇌ H+ [cytosol] + Uracil [cytosol]
   Genes: scaffold00016_55266_56507

23. transport of uracil [extraorganism-cytosol](secondary symport) (rxn12368_c0)
   H+ [extracellular space] + Uracil [periplasm] ⇌ H+ [cytosol] + Uracil [cytosol]
   Genes: scaffold00016_55266_56507

24. Transport of cytidine, extracellular (rxn05198_c0)
   H+ [extracellular space] + Cytidine [extracellular space] ⇌ H+ [cytosol] + Cytidine [cytosol]
   Genes: scaffold00007_29632_31131

25. cytidine transport in via sodium symport (rxn10857_c0)
   Cytidine [extracellular space] + Na+ [extracellular space] ⇌ Cytidine [cytosol] + Na+ [cytosol]
   Genes: scaffold00007_29632_31131

26. Na+/malate symporter (rxn05207_c0)
   L-Malate [extracellular space] + 2 Na+ [extracellular space] ⇌ L-Malate [cytosol] + 2 Na+ [cytosol]
   Genes: scaffold00010_44694_43444

27. Maltose permease MAL31 (rxn05605_c0), EC 2.A.56.-.-
   2 H+ [extracellular space] + L-Malate [extracellular space] ⇌ 2 H+ [cytosol] + L-Malate [cytosol]
   Genes: scaffold00010_44694_43444

28. transport of malate [extraorganism-cytosol](secondary symport) TDT family (rxn12446_c0)
   H+ [extracellular space] + L-Malate [periplasm] ⇌ H+ [cytosol] + L-Malate [cytosol]
   Genes: scaffold00010_44694_43444

29. phosphate Na+ symporter (rxn05210_c0)
   Phosphate [extracellular space] + 2 Na+ [extracellular space] ⇌ Phosphate [cytosol] + 2 Na+ [cytosol]
   Genes: scaffold00007_182400_180829

30. Transport of citrate, extracellular (rxn05211_c0), EC 2.A.1.6.-
   3 H+ [extracellular space] + Citrate [extracellular space] ⇌ 3 H+ [cytosol] + Citrate [cytosol]
   Genes: scaffold00006_199835_200965 or scaffold00009_129617_128157 or scaffold00033_10129_11505

31. transport of citrate [extraorganism-cytosol](secondary symport) (rxn12371_c0)
   H+ [extracellular space] + Citrate [periplasm] ⇌ H+ [cytosol] + Citrate [cytosol]
   Genes: scaffold00006_199835_200965 or scaffold00009_129617_128157 or scaffold00033_10129_11505

32. Alanine-Sodium symporter (rxn05215_c0)
   Na+ [extracellular space] + L-Alanine [extracellular space] ⇌ L-Alanine [cytosol] + Na+ [cytosol]
   Genes: scaffold00009_4366_3050

33. L-alanine transport in via proton symport (rxn05496_c0)
   H+ [extracellular space] + L-Alanine [extracellular space] ⇌ H+ [cytosol] + L-Alanine [cytosol]
   Genes: scaffold00009_4366_3050

34. nonpolar-amino-acid-transporting ATPase (rxn05219_c0), EC 3.6.3.22
   H2O [cytosol] + ATP [cytosol] + L-Methionine [extracellular space] → Phosphate [cytosol] + H+ [cytosol] + ADP [cytosol] + L-Methionine [cytosol]
   Genes: scaffold00003_188482_187457

35. Na+/Proline-L symporter (rxn05221_c0)
   Na+ [extracellular space] + L-Proline [extracellular space] ⇌ Na+ [cytosol] + L-Proline [cytosol]
   Genes: scaffold00002_254287_255813

36. L-proline transport in via proton symport (rxn05638_c0)
   H+ [extracellular space] + L-Proline [extracellular space] ⇌ H+ [cytosol] + L-Proline [cytosol]
   Genes: scaffold00002_254287_255813

37. transport of l-proline [extraorganism-cytosol](secondary symport) (rxn12451_c0)
   H+ [extracellular space] + L-Proline [periplasm] ⇌ H+ [cytosol] + L-Proline [cytosol]
   Genes: scaffold00002_254287_255813

38. D-glucose transport via PEP:Pyr PTS (rxn05226_c0)
   Phosphoenolpyruvate [cytosol] + D-Glucose [extracellular space] → Pyruvate [cytosol] + D-glucose-6-phosphate [cytosol]
   Genes: scaffold00001_70486_68654 or scaffold00003_194995_197148

39. Inorganic phosphate transporter (rxn05312_c0), EC 2.A.20.-.-
   Phosphate [extracellular space] + 2 H+ [extracellular space] ⇌ Phosphate [cytosol] + 2 H+ [cytosol]
   Genes: scaffold00007_182400_180829

40. N-Acetyl-D-glucosamine transport via PEP:Pyr PTS (rxn05485_c0)
   Phosphoenolpyruvate [cytosol] + N-Acetyl-D-glucosamine [extracellular space] → Pyruvate [cytosol] + N-Acetyl-D-glucosamine 6-phosphate [cytosol]
   Genes: scaffold00003_194995_197148

41. N-acetylneuraminate proton symport (rxn05487_c0)
   H+ [extracellular space] + Neu5Ac [extracellular space] ⇌ H+ [cytosol] + Neu5Ac [cytosol]
   Genes: scaffold00011_20051_18378

42. cellobiose transport via PEP:Pyr PTS (rxn05518_c0)
   Phosphoenolpyruvate [cytosol] + CELB [extracellular space] → Pyruvate [cytosol] + cellobiose 6-phoshate [cytosol]
   Genes: scaffold00004_164418_165767

43. CMP transport in/out via proton symport (rxn05525_c0)
   H+ [extracellular space] + CMP [extracellular space] ⇌ H+ [cytosol] + CMP [cytosol]
   Genes: scaffold00016_55230_56354

44. iron (II) transport via ABC system (rxn05555_c0)
   H2O [cytosol] + ATP [cytosol] + Fe2+ [extracellular space] → Phosphate [cytosol] + H+ [cytosol] + ADP [cytosol] + Fe2+ [cytosol]
   Genes: scaffold00009_87105_86053 or scaffold00011_75289_74000

45. D-fructose transport via PEP:Pyr PTS (rxn05560_c0)
   Phosphoenolpyruvate [cytosol] + D-Fructose [extracellular space] → Pyruvate [cytosol] + D-fructose-1-phosphate [cytosol]
   Genes: scaffold00030_16479_15055

46. Myo-inositol transporter 1 (rxn05593_c0)
   H+ [extracellular space] + L-Inositol [extracellular space] ⇌ H+ [cytosol] + L-Inositol [cytosol]
   Genes: scaffold00008_33441_31945

47. Na+/myo-inositol symporter (periplasm) (rxn08752_c0)
   Na+ [extracellular space] + L-Inositol [extracellular space] ⇌ Na+ [cytosol] + L-Inositol [cytosol]
   Genes: scaffold00008_33441_31945

48. potassium irreversible transport via proton symporter (rxn05595_c0), EC 2.A.37.-.-
   H+ [cytosol] + K+ [extracellular space] ⇌ H+ [extracellular space] + K+ [cytosol]
   Genes: scaffold00007_25060_26499 or scaffold00007_23683_25017

49. maltose transport via PEP:Pyr PTS (rxn05607_c0)
   Phosphoenolpyruvate [cytosol] + Maltose [extracellular space] → Pyruvate [cytosol] + maltose-6-phosphate [cytosol]
   Genes: scaffold00001_70486_68654 or scaffold00003_194995_197148

50. Na(+)-transporting ATPase (rxn05622_c0), EC 3.6.3.7, 7.2.2.1, 7.2.2.3
   H2O [cytosol] + ATP [cytosol] + Na+ [cytosol] → Phosphate [cytosol] + H+ [cytosol] + ADP [cytosol] + Na+ [extracellular space]
   Genes: scaffold00001_189943_187925 or scaffold00004_24038_25411 or scaffold00004_21410_22897 or scaffold00011_68158_66629 or scaffold00011_66515_65238

51. diphosphate transport in via ABC system (rxn05635_c0)
   H2O [cytosol] + ATP [cytosol] + PPi [extracellular space] → PPi [cytosol] + Phosphate [cytosol] + H+ [cytosol] + ADP [cytosol]
   Genes: scaffold00001_189943_187925

52. salicin transport via PEP:Pyr PTS (rxn05647_c0)
   Phosphoenolpyruvate [cytosol] + Salicin [extracellular space] → Pyruvate [cytosol] + Salicin-6P [cytosol]
   Genes: scaffold00004_164418_165767

53. sucrose transport via PEP:Pyr PTS (rxn05655_c0)
   Phosphoenolpyruvate [cytosol] + Sucrose [extracellular space] → Pyruvate [cytosol] + 6-Phosphosucrose [cytosol]
   Genes: scaffold00001_70486_69206

54. UMP transport in via proton symport (rxn05665_c0)
   H+ [extracellular space] + UMP [extracellular space] ⇌ H+ [cytosol] + UMP [cytosol]
   Genes: scaffold00016_55230_56354

55. L-asparagine transport via ABC system (periplasm) (rxn08160_c0), EC 3.6.3.21
   H2O [cytosol] + ATP [cytosol] + L-Asparagine [extracellular space] → Phosphate [cytosol] + H+ [cytosol] + ADP [cytosol] + L-Asparagine [cytosol]
   Genes: scaffold00005_50601_49885

56. Chloride/proton antiport (rxn08233_c0)
   H+ [cytosol] + 2 Cl- [extracellular space] ⇌ H+ [extracellular space] + 2 Cl- [cytosol]
   Genes: scaffold00001_76221_75028

57. Fructose transport via PEP:Pyr PTS (f6p generating) (periplasm) (rxn08535_c0)
   Phosphoenolpyruvate [cytosol] + D-Fructose [extracellular space] → Pyruvate [cytosol] + D-fructose-6-phosphate [cytosol]
   Genes: scaffold00030_16479_15055

58. Mercury (Hg+2) ABC transporter (periplasm) (rxn08715_c0)
   H2O [cytosol] + ATP [cytosol] + Hg2+ [cytosol] → Phosphate [cytosol] + H+ [cytosol] + ADP [cytosol] + Hg2+ [extracellular space]
   Genes: scaffold00027_5707_3890

59. magnesium (Mg+2) transport in/out via proton antiport (periplasm) (rxn08921_c0)
   2 H+ [cytosol] + Mg [extracellular space] ⇌ 2 H+ [extracellular space] + Mg [cytosol]
   Genes: scaffold00002_307123_305834

60. Mg2+-importing ATPase (rxn08924_c0), EC 3.6.3.2, 7.2.2.m
   H2O [cytosol] + ATP [cytosol] + Mg [extracellular space] → Phosphate [cytosol] + H+ [cytosol] + ADP [cytosol] + Mg [cytosol]
   Genes: scaffold00002_307123_305834

61. maltose transport in via proton symport (rxn09673_c0)
   Maltose [extracellular space] + H+ [extracellular space] ⇌ H+ [cytosol] + Maltose [cytosol]
   Genes: scaffold00001_206846_205872 or scaffold00011_50204_49098

62. AMP/ATP transporter, peroxisomal (rxn09864_c0)
   ATP [cytosol] + H+ [extracellular space] + AMP [extracellular space] ⇌ H+ [cytosol] + AMP [cytosol] + ATP [extracellular space]
   Genes: scaffold00007_29632_31131

63. Lead (Pb+2) ABC transporter (rxn10344_c0)
   H2O [cytosol] + ATP [cytosol] + Pb [cytosol] → Phosphate [cytosol] + H+ [cytosol] + ADP [cytosol] + Pb [extracellular space]
   Genes: scaffold00027_5707_3890

64. potassium sodium antiporter (rxn10820_c0)
   Na+ [extracellular space] + K+ [cytosol] ⇌ Na+ [cytosol] + K+ [extracellular space]
   Genes: scaffold00007_25060_26499 or scaffold00007_23683_25017

65. L-arabinose transport via ABC system (rxn10822_c0)
   H2O [cytosol] + ATP [cytosol] + D-Arabinose [extracellular space] → Phosphate [cytosol] + H+ [cytosol] + ADP [cytosol] + D-Arabinose [cytosol]
   Genes: scaffold00004_70628_72124

66. CoA transporter (rxn10832_c0)
   CoA [extracellular space] ⇌ CoA [cytosol]
   Genes: scaffold00013_68503_69567

67. rxn11140 (rxn11140_c0)
   H2O [cytosol] + ATP [cytosol] + Maltodextrin [extracellular space] → Phosphate [cytosol] + H+ [cytosol] + ADP [cytosol] + Maltodextrin [cytosol]
   Genes: scaffold00001_206846_205872 or scaffold00011_50204_49101

68. phosphate ABC transporter permease protein (rxn11268_c0)
   PPi [cytosol] + 3 H+ [cytosol] → 3 H+ [extracellular space] + PPi [extracellular space]
   Genes: scaffold00001_189943_187925

69. transport of fumarate [extraorganism-cytosol](secondary symport) (rxn12423_c0)
   H+ [extracellular space] + Fumarate [periplasm] ⇌ H+ [cytosol] + Fumarate [cytosol]
   Genes: scaffold00010_44694_43444

70. Transport of dicarboxylates, extracellular (rxn05561_c0), EC 2.A.56.-.-
   2 H+ [extracellular space] + Fumarate [extracellular space] ⇌ 2 H+ [cytosol] + Fumarate [cytosol]
   Genes: scaffold00010_44694_43444

71. FUMt3 (rxn10901_c0)
   Fumarate [cytosol] + H+ [extracellular space] → H+ [cytosol] + Fumarate [extracellular space]
   Genes: scaffold00010_44694_43444

72. NADH-Ubiquinone Oxidoreductase (Na+ translocating) (rxn13753_c0)
   H+ [cytosol] + NADH [cytosol] + 2 Na+ [cytosol] + Ubiquinone-8 [cytosol] → NAD [cytosol] + 2 Na+ [extracellular space] + Ubiquinol-8 [cytosol]
   Genes: scaffold00001_217301_215931 or scaffold00002_254512_255825 or scaffold00006_199835_200965 or scaffold00009_4366_3050 or scaffold00009_59593_58229

73. folate ABC transporter (rxn90019_c0)
   H2O [cytosol] + ATP [cytosol] + Folate [extracellular space] → Phosphate [cytosol] + H+ [cytosol] + ADP [cytosol] + Folate [cytosol]
   Genes: scaffold00004_153867_154709

74. Siroheme transport via ABC system (rxn90020_c0)
   H2O [cytosol] + ATP [cytosol] + Siroheme [extracellular space] → Phosphate [cytosol] + H+ [cytosol] + ADP [cytosol] + Siroheme [cytosol]
   Genes: scaffold00031_11220_9562

75. H2Ot5 (rxn05319_c0)
   H2O [extracellular space] ⇌ H2O [cytosol]

76. Ammonia transport via diffusion (rxn05466_c0)
   NH3 [extracellular space] ⇌ NH3 [cytosol]

77. CO2 transporter via diffusion (rxn05467_c0)
   CO2 [extracellular space] ⇌ CO2 [cytosol]

78. O2 transport via diffusion (rxn05468_c0)
   O2 [extracellular space] ⇌ O2 [cytosol]

79. 5-Methylthio-D-ribose transport in/out via proton symport (rxn05481_c0)
   H+ [extracellular space] + 5-Methylthio-D-ribose [extracellular space] ⇌ H+ [cytosol] + 5-Methylthio-D-ribose [cytosol]

80. acetate reversible transport via proton symport (rxn05488_c0), EC 2.A.1.13.-
   H+ [extracellular space] + Acetate [extracellular space] ⇌ H+ [cytosol] + Acetate [cytosol]

81. propionate transp or t in via proton symp or t (rxn05634_c0), EC 2.A.20.-.-
   H+ [extracellular space] + Propionate [extracellular space] ⇌ H+ [cytosol] + Propionate [cytosol]

82. Urea transport via facilitate diffusion (rxn05667_c0)
   Urea [extracellular space] ⇌ Urea [cytosol]

83. (R)-Propane-1,2-diol transport via diffusion (extracellular to periplasm) (rxn07919_c0)
   (R)-1,2-Propanediol [cytosol] ⇌ (R)-1,2-Propanediol [extracellular space]

84. (S)-Propane-1,2-diol transport via diffusion (extracellular to periplasm) (rxn07921_c0)
   1,2-Propanediol [cytosol] ⇌ 1,2-Propanediol [extracellular space]

85. acetaldehyde transport via diffusion (extracellular to periplasm) (rxn08032_c0)
   Acetaldehyde [cytosol] ⇌ Acetaldehyde [extracellular space]

86. Cyanide transport via diffusion (extracellular to periplasm) (rxn08276_c0)
   HCN [cytosol] ⇌ HCN [extracellular space]

87. Dimethyl sulfoxide transport via diffusion (extracellular to periplasm) (rxn08358_c0)
   DMSO [cytosol] ⇌ DMSO [extracellular space]

88. Dimethyl sulfide transport via diffusion (extracellular to periplasm) (rxn08359_c0)
   Methyl sulfide [cytosol] ⇌ Methyl sulfide [extracellular space]

89. ethanol transport via diffusion (extracellular to periplasm) (rxn08428_c0)
   Ethanol [cytosol] ⇌ Ethanol [extracellular space]

90. formaldehyde transport via diffusion (extracellular to periplasm) (rxn08461_c0)
   Formaldehyde [cytosol] ⇌ Formaldehyde [extracellular space]

91. Glyceraldehyde transport via diffusion (extracellular to periplasm) (rxn08635_c0)
   D-Glyceraldehyde [cytosol] ⇌ D-Glyceraldehyde [extracellular space]

92. hydrogen peroxide transport via diffusion (external) (rxn08685_c0)
   H2O2 [cytosol] ⇌ H2O2 [extracellular space]

93. h2s transport (periplasm) (rxn08689_c0)
   H+ [cytosol] + H2S [cytosol] ⇌ H+ [extracellular space] + H2S [extracellular space]

94. hydrogen transport via diffusion (extracellular to periplasm) (rxn08691_c0)
   H2 [cytosol] ⇌ H2 [extracellular space]

95. Indole transport via diffusion (extracellular to periplasm) (rxn08751_c0)
   indol [cytosol] ⇌ indol [extracellular space]

96. molybdate transport via diffusion (extracellular to periplasm) (rxn08956_c0)
   Molybdate [cytosol] ⇌ Molybdate [extracellular space]

97. nitrious oxide transport via diffusion (extracellular to periplasm) (rxn08966_c0)
   Nitrous oxide [cytosol] ⇌ Nitrous oxide [extracellular space]

98. nitric oxide transport via diffusion (extracellular to periplasm) (rxn09008_c0)
   NO [cytosol] ⇌ NO [extracellular space]

99. propanal transport via diffusion (extracellular to periplasm) (rxn09169_c0)
   Propanal [cytosol] ⇌ Propanal [extracellular space]

100. Trimethylamine N-oxide transport via diffusion (extracellular to periplasm) (rxn09317_c0)
   (CH3)3NO [cytosol] ⇌ (CH3)3NO [extracellular space]

101. Methane Transport (rxn10471_c0)
   Methane [extracellular space] ⇌ Methane [cytosol]

102. CO transporter via diffusion (rxn10480_c0)
   H+ [extracellular space] + CO [cytosol] ⇌ H+ [cytosol] + CO [extracellular space]

103. Nitrogen exchange, diffusion (rxn10577_c0)
   N2 [extracellular space] ⇌ N2 [cytosol]

104. rxn11319 (rxn11319_c0)
   ACTN [cytosol] ⇌ ACTN [extracellular space]

105. (R,R)-butanediol transport (rxn11322_c0)
   BDOH [cytosol] ⇌ BDOH [extracellular space]

106. Ex16 (rxn31154_c0)
   hn [extracellular space] ⇌ hn [cytosol]

107. TrnRxn_cpd03662 (rxn39175_c0)
   n-Butanol [cytosol] ⇌ n-Butanol [extracellular space]

108. Acetone diffusion (rxn90022_c0)
   Acetone [cytosol] ⇌ Acetone [extracellular space]

109. rxn90023_c0
   1,3-Propanediol [cytosol] ⇌ 1,3-Propanediol [extracellular space]

110. Heme transport via ABC system (rxn05148_c0)
   H2O [cytosol] + ATP [cytosol] + Heme [extracellular space] → Phosphate [cytosol] + H+ [cytosol] + ADP [cytosol] + Heme [cytosol]
   Genes: scaffold00031_11220_9562

111. heme-transporting ATPase (rxn09115_c0), EC 3.6.3.41
   H2O [cytosol] + ATP [cytosol] + Heme [cytosol] → Phosphate [cytosol] + H+ [cytosol] + ADP [cytosol] + Heme [extracellular space]
   Genes: scaffold00031_11220_9562

112. zinc transport via ABC system (rxn05150_c0), EC 3.A.1.15.-, 7.2.2.s
   H2O [cytosol] + ATP [cytosol] + Zn2+ [extracellular space] → Phosphate [cytosol] + H+ [cytosol] + ADP [cytosol] + Zn2+ [cytosol]
   Genes: scaffold00027_5707_3890

113. Zn2+-exporting ATPase (rxn09388_c0), EC 3.6.3.5, 7.2.2.j
   H2O [cytosol] + ATP [cytosol] + Zn2+ [cytosol] → Phosphate [cytosol] + H+ [cytosol] + ADP [cytosol] + Zn2+ [extracellular space]
   Genes: scaffold00027_5707_3890

114. zinc (Zn+2) transport out via proton antiport (periplasm) (rxn09389_c0)
   Zn2+ [cytosol] + 2 H+ [extracellular space] ⇌ 2 H+ [cytosol] + Zn2+ [extracellular space]

115. monosaccharide-transporting ATPase (rxn05160_c0), EC 3.6.3.17
   H2O [cytosol] + ATP [cytosol] + D-Ribose [extracellular space] → Phosphate [cytosol] + H+ [cytosol] + ADP [cytosol] + D-Ribose [cytosol]
   Genes: scaffold00004_70628_72124 or scaffold00007_29638_31149

116. D-ribose transport out via ABC system (rxn05644_c0), EC 3.A.1.2.-
   H2O [cytosol] + ATP [cytosol] + D-Ribose [cytosol] → Phosphate [cytosol] + H+ [cytosol] + ADP [cytosol] + D-Ribose [extracellular space]
   Genes: scaffold00004_70628_72124 or scaffold00007_29638_31149

117. nonpolar-amino-acid-transporting ATPase (rxn05161_c0), EC 3.6.3.22
   H2O [cytosol] + ATP [cytosol] + L-Leucine [extracellular space] → Phosphate [cytosol] + H+ [cytosol] + ADP [cytosol] + L-Leucine [cytosol]
   Genes: scaffold00007_98131_97427 or scaffold00008_108414_107671

118. L-leucine transport in via sodium symport (rxn05240_c0)
   L-Leucine [extracellular space] + Na+ [extracellular space] ⇌ L-Leucine [cytosol] + Na+ [cytosol]
   Genes: scaffold00009_59775_61058

119. Branched chain amino acid:H+ symporter (Leucine) (rxn05243_c0)
   L-Leucine [extracellular space] + H+ [extracellular space] ⇌ H+ [cytosol] + L-Leucine [cytosol]
   Genes: scaffold00009_59775_61058

120. L-leucine transport in via proton antiport (vacuolar) (rxn13339_c0)
   L-Leucine [cytosol] + H+ [extracellular space] → H+ [cytosol] + L-Leucine [extracellular space]
   Genes: scaffold00009_59775_61058

121. Cobalt-ABC transport (rxn05166_c0)
   H2O [cytosol] + ATP [cytosol] + Co2+ [extracellular space] → Phosphate [cytosol] + H+ [cytosol] + ADP [cytosol] + Co2+ [cytosol]
   Genes: scaffold00027_5707_3890

122. Cobalt (Co+2) ABC transporter (periplasm) (rxn08239_c0)
   H2O [cytosol] + ATP [cytosol] + Co2+ [cytosol] → Phosphate [cytosol] + H+ [cytosol] + ADP [cytosol] + Co2+ [extracellular space]
   Genes: scaffold00027_5707_3890

123. cobalt (Co+2) transport out via proton antiport (periplasm) (rxn08240_c0)
   Co2+ [cytosol] + 2 H+ [extracellular space] ⇌ 2 H+ [cytosol] + Co2+ [extracellular space]

124. ATP phosphohydrolase (polar-amino-acid-importing) (rxn05169_c0), EC 3.6.3.21
   H2O [cytosol] + ATP [cytosol] + L-Threonine [extracellular space] → Phosphate [cytosol] + H+ [cytosol] + ADP [cytosol] + L-Threonine [cytosol]
   Genes: scaffold00007_98131_97427 or scaffold00008_108414_107671

125. THRt2 (rxn05300_c0)
   L-Threonine [extracellular space] + H+ [extracellular space] ⇌ H+ [cytosol] + L-Threonine [cytosol]
   Genes: scaffold00009_59775_61058

126. L-threonine efflux transport via proton antiport (periplasm) (rxn09304_c0)
   L-Threonine [cytosol] + H+ [extracellular space] → H+ [cytosol] + L-Threonine [extracellular space]
   Genes: scaffold00009_59775_61058

127. L-threonine  via sodium symport (periplasm) (rxn09306_c0)
   L-Threonine [extracellular space] + Na+ [extracellular space] ⇌ L-Threonine [cytosol] + Na+ [cytosol]
   Genes: scaffold00009_59775_61058

128. transport of l-threonine [cytosol-extraorganism](secondary antiport) (rxn12456_c0)
   L-Threonine [cytosol] + H+ [extracellular space] ⇌ H+ [cytosol] + L-Threonine [periplasm]
   Genes: scaffold00009_59775_61058

129. nonpolar-amino-acid-transporting ATPase (rxn05179_c0), EC 3.6.3.22
   H2O [cytosol] + ATP [cytosol] + L-Isoleucine [extracellular space] → Phosphate [cytosol] + H+ [cytosol] + ADP [cytosol] + L-Isoleucine [cytosol]
   Genes: scaffold00007_98131_97427 or scaffold00008_108414_107671

130. L-isoleucine transport in via sodium symport (rxn05241_c0)
   L-Isoleucine [extracellular space] + Na+ [extracellular space] ⇌ L-Isoleucine [cytosol] + Na+ [cytosol]
   Genes: scaffold00009_59775_61058

131. Branched chain amino acid:H+ symporter (Isoleucine) (rxn05244_c0)
   L-Isoleucine [extracellular space] + H+ [extracellular space] ⇌ H+ [cytosol] + L-Isoleucine [cytosol]
   Genes: scaffold00009_59775_61058

132. L-isoleucine transport in via proton antiport (vacuolar) (rxn13321_c0)
   L-Isoleucine [cytosol] + H+ [extracellular space] → H+ [cytosol] + L-Isoleucine [extracellular space]
   Genes: scaffold00009_59775_61058

133. ATP phosphohydrolase (polar-amino-acid-importing) (rxn05237_c0), EC 3.6.3.21
   H2O [cytosol] + ATP [cytosol] + L-Cysteine [extracellular space] → Phosphate [cytosol] + H+ [cytosol] + ADP [cytosol] + L-Cysteine [cytosol]
   Genes: scaffold00010_14073_13339

134. L-cysteine export via ABC system (cytoplasm to periplasm) (rxn08280_c0)
   H2O [cytosol] + ATP [cytosol] + L-Cysteine [cytosol] → Phosphate [cytosol] + H+ [cytosol] + ADP [cytosol] + L-Cysteine [extracellular space]
   Genes: scaffold00010_14073_13339

135. calcium efflux  via ABC system (rxn05513_c0), EC 3.6.3.-, 3.6.3.8, 7.2.2.h
   H2O [cytosol] + ATP [cytosol] + Ca2+ [cytosol] → Phosphate [cytosol] + H+ [cytosol] + ADP [cytosol] + Ca2+ [extracellular space]
   Genes: scaffold00006_150334_152373

136. calcium transport via ABC system (rxn10447_c0), EC 3.6.3.-
   H2O [cytosol] + ATP [cytosol] + Ca2+ [extracellular space] → Phosphate [cytosol] + H+ [cytosol] + ADP [cytosol] + Ca2+ [cytosol]
   Genes: scaffold00006_150334_152373

137. Cadmium-translocating P-type ATPase (rxn05516_c0), EC 3.6.3.3, 3.6.3.46, 3.A.3.-.-
   H2O [cytosol] + ATP [cytosol] + Cd2+ [cytosol] → Phosphate [cytosol] + H+ [cytosol] + ADP [cytosol] + Cd2+ [extracellular space]
   Genes: scaffold00003_14290_12224 or scaffold00020_46078_48312 or scaffold00027_5860_3887

138. cadmium (Cd+2) transport out via proton antiport (periplasm) (rxn08196_c0)
   H+ [extracellular space] + Cd2+ [cytosol] ⇌ H+ [cytosol] + Cd2+ [extracellular space]

139. cadmium transport in via ABC system (rxn10453_c0)
   H2O [cytosol] + ATP [cytosol] + Cd2+ [extracellular space] → Phosphate [cytosol] + H+ [cytosol] + ADP [cytosol] + Cd2+ [cytosol]
   Genes: scaffold00003_14290_12224 or scaffold00020_46078_48312 or scaffold00027_5860_3887

140. Copper-transporting ATPase (rxn05528_c0), EC 3.6.3.-, 3.6.3.4, 3.A.3.-.-
   H2O [cytosol] + ATP [cytosol] + Cu2+ [cytosol] → Phosphate [cytosol] + H+ [cytosol] + ADP [cytosol] + Cu2+ [extracellular space]
   Genes: scaffold00020_46048_48303 or scaffold00027_5860_3887

141. Copper transport via ABC system (rxn10481_c0)
   H2O [cytosol] + ATP [cytosol] + Cu2+ [extracellular space] → Phosphate [cytosol] + H+ [cytosol] + ADP [cytosol] + Cu2+ [cytosol]
   Genes: scaffold00020_46048_48303 or scaffold00027_5860_3887

142. Transport of succinate, extracellular (rxn05654_c0), EC 2.A.56.-.-
   2 H+ [extracellular space] + Succinate [extracellular space] ⇌ 2 H+ [cytosol] + Succinate [cytosol]
   Genes: scaffold00010_44694_43444

143. succinate transport out via proton antiport (periplasm) (rxn09270_c0)
   Succinate [cytosol] + H+ [extracellular space] → H+ [cytosol] + Succinate [extracellular space]
   Genes: scaffold00010_44694_43444